Cardiolipin Biosynthesis CL(16:1(9Z)/22:5(7Z,10Z,13Z,16Z,19Z)/18:1(11Z)/16:1(9Z)) (SMP0027854, PW028731)

Organism: Homo sapiens
Category: Metabolic

Description:
Cardiolipin (CL) is an important component of the inner mitochondrial membrane where it constitutes about 20% of the total lipid composition. It is essential for the optimal function of numerous enzymes that are involved in mitochondrial energy metabolism. (Wikipedia) Cardiolipin biosynthesis occurs mainly in the mitochondria, but there also exists an alternative synthesis route for CDP-diacylglycerol that takes place in the endoplasmic reticulum. This second route may supplement this pathway. All membrane-localized enzymes are coloured dark green in the image. First, dihydroxyacetone phosphate (or glycerone phosphate) from glycolysis is used by the cytosolic enzyme glycerol-3-phosphate dehydrogenase [NAD(+)] to synthesize sn-glycerol 3-phosphate. Second, the mitochondrial outer membrane enzyme glycerol-3-phosphate acyltransferase esterifies an acyl-group to the sn-1 position of sn-glycerol 3-phosphate to form 1-acyl-sn-glycerol 3-phosphate (lysophosphatidic acid or LPA). Third, the enzyme 1-acyl-sn-glycerol-3-phosphate acyltransferase converts LPA into phosphatidic acid (PA or 1,2-diacyl-sn-glycerol 3-phosphate) by esterifying an acyl-group to the sn-2 position of the glycerol backbone. PA is then transferred to the inner mitochondrial membrane to continue cardiolipin synthesis. Fourth, magnesium-dependent phosphatidate cytidylyltransferase catalyzes the conversion of PA into CDP-diacylglycerol. Fifth, CDP-diacylglycerol--glycerol-3-phosphate 3-phosphatidyltransferase synthesizes phosphatidylglycerophosphate (PGP). Sixth, phosphatidylglycerophosphatase and protein-tyrosine phosphatase dephosphorylates PGP to form phosphatidylglycerol (PG). Last, cardiolipin synthase catalyzes the synthesis of cardiolipin by transferring a phosphatidyl group from a second CDP-diacylglycerol to PG. It requires a divalent metal cation cofactor.

Proteins:
Phosphatidate cytidylyltransferase 2 (CDS2, O95674); Cardiolipin synthase (CRLS1, Q9UJA2); CDP-diacylglycerol--glycerol-3-phosphate 3-phosphatidyltransferase, mitochondrial (PGS1, Q32NB8); Glycerol-3-phosphate acyltransferase 1, mitochondrial (GPAM, Q9HCL2); Glycerol-3-phosphate dehydrogenase [NAD(+)], cytoplasmic (GPD1, P21695); Phosphatidylglycerophosphatase and protein-tyrosine phosphatase 1 (PTPMT1, Q8WUK0); 1-acyl-sn-glycerol-3-phosphate acyltransferase epsilon (AGPAT5, Q9NUQ2)

Metabolites:
CDP-DG(16:1(9Z)/22:5(7Z,10Z,13Z,16Z,19Z)); CDP-DG(18:1(11Z)/16:1(9Z)); CL(16:1(9Z)/22:5(7Z,10Z,13Z,16Z,19Z)/18:1(11Z)/16:1(9Z)); Clupanodonoyl-CoA; Coenzyme A; Cytidine monophosphate; Cytidine triphosphate; Dihydroxyacetone phosphate; Glycerol 3-phosphate; Hydrogen Ion; LPA(16:1(9Z)/0:0); NAD; NADH; PA(16:1(9Z)/22:5(7Z,10Z,13Z,16Z,19Z)); PG(16:1(9Z)/22:5(7Z,10Z,13Z,16Z,19Z)); PGP(16:1(9Z)/22:5(7Z,10Z,13Z,16Z,19Z)); Palmitoleyl-CoA; Phosphate; Pyrophosphate; Water

Steps:
1. NADH + Dihydroxyacetone phosphate + Hydrogen Ion => NAD + Glycerol 3-phosphate; catalyst: Glycerol-3-phosphate dehydrogenase [NAD(+)], cytoplasmic (GPD1)
2. Palmitoleyl-CoA + Glycerol 3-phosphate => Coenzyme A + LPA(16:1(9Z)/0:0); catalyst: Glycerol-3-phosphate acyltransferase 1, mitochondrial (GPAM)
3. Clupanodonoyl-CoA + LPA(16:1(9Z)/0:0) => Coenzyme A + PA(16:1(9Z)/22:5(7Z,10Z,13Z,16Z,19Z)); catalyst: 1-acyl-sn-glycerol-3-phosphate acyltransferase epsilon (AGPAT5)
4. PA(16:1(9Z)/22:5(7Z,10Z,13Z,16Z,19Z)) + Cytidine triphosphate => Pyrophosphate + CDP-DG(16:1(9Z)/22:5(7Z,10Z,13Z,16Z,19Z)); catalyst: Phosphatidate cytidylyltransferase 2 (CDS2); EC 2.7.7.41
5. Glycerol 3-phosphate + CDP-DG(16:1(9Z)/22:5(7Z,10Z,13Z,16Z,19Z)) => Cytidine monophosphate + PGP(16:1(9Z)/22:5(7Z,10Z,13Z,16Z,19Z)); catalyst: CDP-diacylglycerol--glycerol-3-phosphate 3-phosphatidyltransferase, mitochondrial (PGS1); EC 2.7.8.5
6. PGP(16:1(9Z)/22:5(7Z,10Z,13Z,16Z,19Z)) + Water => PG(16:1(9Z)/22:5(7Z,10Z,13Z,16Z,19Z)) + Phosphate; catalyst: Phosphatidylglycerophosphatase and protein-tyrosine phosphatase 1 (PTPMT1)
7. CDP-DG(18:1(11Z)/16:1(9Z)) + PG(16:1(9Z)/22:5(7Z,10Z,13Z,16Z,19Z)) => Cytidine monophosphate + CL(16:1(9Z)/22:5(7Z,10Z,13Z,16Z,19Z)/18:1(11Z)/16:1(9Z)); catalyst: Cardiolipin synthase (CRLS1)

Linked pathways:
Glycolysis via Dihydroxyacetone phosphate

References:
PMID 16678169, PMID 21173190, PMID 22409430, PMID 18238778, PMID 16460752, PMID 24549054, PMID 7772607, PMID 14702039, PMID 17974005